Fructose and mannose metabolism in Lactiplantibacillus fabifermentans DSM 21115
Subsystem of Lactobacillus fabifermentans DSM 21115 (Tjmoutinho/Lactobacillus), a genome-scale metabolic model of Lactiplantibacillus fabifermentans DSM 21115. It holds 7 reactions and 7 genes.
The model file names no subsystems; reactions are grouped by the subsystem or pathway that their identifiers have in BiGG, VMH, KEGG or MetaCyc, so a group may be only a fragment of its pathway.

1. ATP:6-deoxy-L-galactose 1-phosphotransferase, EC 2.7.1.52
   ATP + L-Fucose <-> ADP + H+ + L-Fucose 1-phosphate  (cytosol)
   Genes: 1578_._21_._peg_._1106

2. ATP:D-fructose 1-phosphotransferase, EC 2.7.1.3
   ATP + D-Fructose <-> ADP + H+ + D-fructose-1-phosphate  (cytosol)
   Genes: 1578_._21_._peg_._1321

3. ATP:D-fructose-1-phosphate 6-phosphotransferase, EC 2.7.1.56
   ATP + D-fructose-1-phosphate <-> ADP + H+ + D-fructose-1,6-bisphosphate  (cytosol)
   Genes: 1578_._21_._peg_._1106 or 1578_._21_._peg_._3010

4. D-Fructose 1-phosphate D-glyceraldehyde-3-phosphate-lyase, EC 4.1.2.13
   D-fructose-1-phosphate <-> Glycerone-phosphate + D-Glyceraldehyde  (cytosol)
   Genes: 1578_._21_._peg_._119

5. L-Rhamnulose-1-phosphate lactaldehyde-lyase, EC 4.1.2.19
   L-Rhamnulose 1-phosphate <-> Glycerone-phosphate + L-Lactaldehyde  (cytosol)
   Genes: 1578_._21_._peg_._906

6. ATP:D-glyceraldehyde 3-phosphotransferase, EC 2.7.1.28
   ATP + D-Glyceraldehyde <-> ADP + H+ + Glyceraldehyde3-phosphate  (cytosol)
   Genes: 1578_._21_._peg_._1027

7. D-Mannose 6-phosphate 1,6-phosphomutase, EC 5.4.2.8
   D-mannose-6-phosphate <-> D-Mannose1-phosphate  (cytosol)
   Genes: 1578_._21_._peg_._2860